Path2Models BMID000000142750: Methane metabolism
Organism: Mycoplasma pneumoniae (strain ATCC 15531 / NBRC 14401 / NCTC 10119 / FH)
12 reactions and 12 genes.
The model assigns no subsystems; reactions are grouped by the KEGG pathway of their KEGG reaction, so a group may be only a fragment of its pathway. Arrows are two-way because the pipeline did not curate directions.

1. D-fructose-1,6-bisphosphate D-glyceraldehyde-3-phosphate-lyase (glycerone-phosphate-forming), EC 4.1.2.13
   D-fructofuranose 1,6-bisphosphate(4-) <-> D-glyceraldehyde 3-phosphate + glycerone phosphate  (intracellular)
   Genes: MPNE_0028

2. 2-Phospho-D-glycerate 2,3-phosphomutase, EC 5.4.2.1, 5.4.2.4
   3-phospho-D-glycerate <-> 2-phospho-D-glycerate  (intracellular)
   Genes: MPNE_0733

3. 2-phospho-D-glycerate hydro-lyase (phosphoenolpyruvate-forming), EC 4.2.1.11
   H2O + phosphoenolpyruvate <-> 2-phospho-D-glycerate  (intracellular)
   Genes: MPNE_0707

4. ATP:D-fructose-6-phosphate 1-phosphotransferase, EC 2.7.1.11
   H(+) + D-fructofuranose 1,6-bisphosphate(4-) + ADP <-> ATP + beta-D-fructofuranose 6-phosphate(2-)  (intracellular)
   Genes: MPNE_0344

5. D-Fructose-1,6-bisphosphate 1-phosphohydrolase, EC 3.1.3.11
   H2O + D-fructofuranose 1,6-bisphosphate(4-) <-> beta-D-fructofuranose 6-phosphate(2-) + phosphate  (intracellular)
   Genes: MPNE_0344

6. acetyl-CoA:phosphate acetyltransferase, EC 2.3.1.8
   CoA + acetyl phosphate(2-) <-> acetyl-CoA(4-) + phosphate  (intracellular)
   Genes: MPNE_0501

7. pyruvate:ferredoxin 2-oxidoreductase (CoA-acetylating), EC 1.2.7.-, 1.2.7.1
   H(+) + CO(2) + reduced ferredoxin + acetyl-CoA(4-) <-> CoA + oxidized ferredoxin + pyruvate  (intracellular)
   Genes: MPNE_0452 or MPNE_0453 or MPNE_0454 or MPNE_0455

8. ATP:pyruvate,water phosphotransferase, EC 2.7.9.2
   H2O + pyruvate + ATP <-> 2 H(+) + AMP + phosphoenolpyruvate + phosphate  (intracellular)
   Genes: MPNE_0345

9. ATP:acetate phosphotransferase, EC 2.7.2.1, 2.7.2.15
   acetyl phosphate(2-) + ADP <-> acetate + ATP  (intracellular)
   Genes: MPNE_0630

10. 5,10-Methylenetetrahydrofolate:glycine hydroxymethyltransferase, EC 2.1.2.1
   (6R)-5,10-methylenetetrahydrofolate + H2O + glycine <-> L-serine + (6S)-5,6,7,8-tetrahydrofolate  (intracellular)
   Genes: MPNE_0678

11. 5,10-methylenetetrahydromethanopterin:glycine hydroxymethyltransferase, EC 2.1.2.-, 2.1.2.1
   H2O + glycine + 5,10-methylenetetrahydromethanopterin(3-) <-> L-serine + 5,6,7,8-tetrahydromethanopterin(3-)  (intracellular)
   Genes: MPNE_0678

12. L-Serine:glyoxylate aminotransferase, EC 2.6.1.45
   L-serine + glyoxylate <-> glycine + 3-hydroxypyruvate  (intracellular)
   Genes: MPNE_0678